BIFIDOSHUNT2 in Blautia producta
Subsystem of YL58 (AGStecher/OMM12-Resource), a genome-scale metabolic model of Blautia producta. It holds 27 reactions and 11 genes.

reaction | equation | compartment | EC | gene rule | PMID
rxn00216_c0: ATP:D-glucose 6-phosphotransferase | D-Glucose + ATP => H+ + ADP + D-glucose-6-phosphate | cytosol | 2.7.1.1, 2.7.1.2 | QQQ91997_1 | -
rxn00558_c0: D-glucose-6-phosphate aldose-ketose-isomerase | D-glucose-6-phosphate <=> D-fructose-6-phosphate | cytosol | 5.3.1.9 | QQQ91495_1 | -
rxn01333_c0: sedoheptulose-7-phosphate:D-glyceraldehyde-3-phosphate glyceronetransferase | Glyceraldehyde3-phosphate + Sedoheptulose7-phosphate <=> D-fructose-6-phosphate + D-Erythrose4-phosphate | cytosol | 2.2.1.2 | QQQ94852_1 | -
rxn02380_c0: beta-D-Glucose 6-phosphate ketol-isomerase | beta-D-Glucose 6-phosphate <=> D-fructose-6-phosphate | cytosol | 5.3.1.9 | QQQ91495_1 | -
rxn01977_c0: alpha-D-Glucose 6-phosphate ketol-isomerase | D-glucose-6-phosphate <=> beta-D-Glucose 6-phosphate | cytosol | 5.3.1.9 | QQQ91495_1 | -
rxn00225_c0: ATP:acetate phosphotransferase | ATP + Acetate <=> ADP + Acetylphosphate | cytosol | 2.7.2.1 | QQQ92747_1 | -
rxn00459_c0: 2-phospho-D-glycerate hydro-lyase (phosphoenolpyruvate-forming) | 2-Phospho-D-glycerate <=> H2O + Phosphoenolpyruvate | cytosol | 4.2.1.11 | QQQ92556_1 | -
rxn00148_c0: ATP:pyruvate 2-O-phosphotransferase | H+ + ADP + Phosphoenolpyruvate => Pyruvate + ATP | cytosol | 2.7.1.40 | QQQ94060_1 | -
rxn00499_c0: (S)-Lactate:NAD+ oxidoreductase | NAD + L-Lactate <=> H+ + Pyruvate + NADH | cytosol | 1.1.1.27 | QQQ94840_1 | -
rxn00304_c0: GTP:pyruvate 2-O-phosphotransferase | H+ + Phosphoenolpyruvate + GDP => Pyruvate + GTP | cytosol | 2.7.1.40 | QQQ94060_1 | -
rxn00411_c0: CTP:pyruvate 2-O-phosphotransferase | H+ + Phosphoenolpyruvate + CDP => Pyruvate + CTP | cytosol | 2.7.1.40 | QQQ94060_1 | -
rxn00460_c0: UTP:pyruvate 2-O-phosphotransferase | H+ + UDP + Phosphoenolpyruvate => Pyruvate + UTP | cytosol | 2.7.1.40 | QQQ94060_1 | -
rxn00517_c0: ITP:pyruvate 2-O-phosphotransferase | H+ + Phosphoenolpyruvate + IDP => Pyruvate + ITP | cytosol | 2.7.1.40 | QQQ94060_1 | -
rxn00840_c0: dATP:pyruvate 2-O-phosphotransferase | H+ + Phosphoenolpyruvate + dADP => Pyruvate + dATP | cytosol | 2.7.1.40 | QQQ94060_1 | -
rxn01354_c0: dGTP:pyruvate 2-O-phosphotransferase | H+ + Phosphoenolpyruvate + dGDP => Pyruvate + dGTP | cytosol | 2.7.1.40 | QQQ94060_1 | -
rxn01667_c0: NTP:pyruvate O2-phosphotransferase | H+ + Phosphoenolpyruvate + NDP => Pyruvate + NTP | cytosol | 2.7.1.40 | QQQ94060_1 | -
rxn00781_c0: D-Glyceraldehyde-3-phosphate:NAD+ oxidoreductase(phosphorylating) | Phosphate + NAD + Glyceraldehyde3-phosphate <=> H+ + NADH + 1,3-Bisphospho-D-glycerate | cytosol | 1.2.1.12 | QQQ92540_1 | -
rxn01100_c0: ATP:3-phospho-D-glycerate 1-phosphotransferase | ATP + 3-Phosphoglycerate <=> ADP + 1,3-Bisphospho-D-glycerate | cytosol | 2.7.2.3 | QQQ92541_1 | -
rxn01104_c0: 2,3-bisphospho-D-glycerate 2-phosphohydrolase | H2O + DPG => Phosphate + 2 H+ + 3-Phosphoglycerate | cytosol | 5.4.2.11, 3.1.3.13 | - | -
rxn01106_c0: 2-Phospho-D-glycerate 2,3-phosphomutase | 2-Phospho-D-glycerate <=> 3-Phosphoglycerate | cytosol | 5.4.2.12 | QQQ92548_1 | -
rxn01116_c0: D-Ribulose-5-phosphate 3-epimerase | D-Ribulose5-phosphate <=> D-Xylulose5-phosphate | cytosol | 5.1.3.1 | QQQ92302_1 | -
rxn01169_c0: ATP:beta-D-glucose 6-phosphotransferase | beta-D-Glucose + ATP => H+ + ADP + beta-D-Glucose 6-phosphate | cytosol | 2.7.1.1, 2.7.1.2 | QQQ91997_1 | -
rxn02228_c0: 3-Mercaptolactate:NAD+ oxidoreductase | NAD + 3-Mercaptolactate <=> H+ + NADH + Mercaptopyruvate | cytosol | 1.1.1.27 | QQQ94840_1 | -
rxn02936_c0: 3-Phospho-D-erythronate hydro-lyase | 3-Phospho-D-erythronate <=> H2O + Phosphoenol-4-deoxy-3-tetrulosonate | cytosol | 4.2.1.11 | QQQ92556_1 | -
rxn15249_c0: ATP:alpha-D-glucose 6-phosphotransferase | ATP + ALPHA-D-GLUCOSE => H+ + ADP + 6-O-phosphonato-alpha-D-glucopyranose | cytosol | 2.7.1.1, 2.7.1.2 | QQQ91997_1 | -
rxn15364_c0: alpha-D-Glucose 6-phosphate ketol-isomerase | 6-O-phosphonato-alpha-D-glucopyranose <=> 6-O-phosphonato-beta-D-fructofuranose | cytosol | 5.3.1.9 | QQQ91495_1 | -
rxn33862_c0: Ribulose Phosphate 3 Epimerase | L-ribulose-5-phosphate <=> L-Xylulose 5-phosphate | cytosol | 5.1.3.1 | QQQ92302_1 | -

Genes: QQQ94060_1, QQQ91997_1, QQQ92747_1, QQQ92556_1, QQQ94840_1, QQQ91495_1, QQQ92540_1, QQQ92541_1, QQQ92548_1, QQQ92302_1, QQQ94852_1